A KEGG organism pathway
Organism: Streptomyces laurentii (Prokaryotes > Bacteria > Actinomycetota > Streptomyces) (part 8 of 9)
Projected from a reference pathway through KEGG orthologs, so not all of it need apply to this organism.

Further reactions:
- Cellulose <=> Cellodextrin. Cellulose + H2O <=> Cellulose + Cellodextrin (R11307, EC 3.2.1.4). Catalysed by endoglucanase: SLA_0107, SLA_5292, SLA_6677.
- Cellodextrin <=> Cellobiose. Cellodextrin + (n-2) H2O <=> (n-2) D-Glucose + Cellobiose (R02887, EC 3.2.1.21). Catalysed by beta-glucosidase: SLA_0782, SLA_2028; beta-glucosidase: SLA_0113.
- Cellodextrin <=> Cellobiose (R11308, EC 3.2.1.4, 3.2.1.91). Catalysed by endoglucanase: SLA_0107, SLA_5292, SLA_6677; cellulose 1,4-beta-cellobiosidase: SLA_0108.
- beta-D-Glucoside <=> D-Glucose. beta-D-Glucoside + H2O <=> D-Glucose + ROH (R03527, EC 3.2.1.21). Catalysed by beta-glucosidase: SLA_0782, SLA_2028; beta-glucosidase: SLA_0113.
- D-Glucuronolactone <=> D-Glucarate. D-Glucuronolactone + NAD+ + 2 H2O <=> D-Glucarate + NADH + H+ (R02957, EC 1.2.1.3). Catalysed by aldehyde dehydrogenase (NAD+): SLA_1248, SLA_1943, SLA_3342, SLA_4772, SLA_7471.
- O-Succinyl-L-homoserine <=> 2-Oxobutanoate. O-Succinyl-L-homoserine + H2O <=> 2-Oxobutanoate + Succinate + Ammonia (R00999, EC 2.5.1.48). Catalysed by cystathionine gamma-synthase: SLA_4805.
- O-Succinyl-L-homoserine <=> L-Homocysteine. O-Succinyl-L-homoserine + Hydrogen sulfide <=> L-Homocysteine + Succinate (R01288, EC 2.5.1.48). Catalysed by cystathionine gamma-synthase: SLA_4805.
- Indole-3-acetaldehyde <=> Indole-3-acetate. Indole-3-acetaldehyde + NAD+ + H2O <=> Indole-3-acetate + NADH + H+ (R02678, EC 1.2.1.3). Catalysed by aldehyde dehydrogenase (NAD+): SLA_1248, SLA_1943, SLA_3342, SLA_4772, SLA_7471.
- (Indol-3-yl)acetamide <=> Indole-3-acetate. (Indol-3-yl)acetamide + H2O <=> Indole-3-acetate + Ammonia (R03096, EC 3.5.1.4). Catalysed by amidase: SLA_0523, SLA_6233.
- 3-Indoleacetonitrile <=> Indole-3-acetate. 3-Indoleacetonitrile + 2 H2O <=> Indole-3-acetate + Ammonia (R03093, EC 3.5.5.1). Catalysed by nitrilase: SLA_0013.
- L-Formylkynurenine <=> Formylanthranilate. L-Formylkynurenine + H2O <=> Formylanthranilate + L-Alanine (R03936, EC 3.7.1.3). Catalysed by kynureninase: SLA_3471.
- Anthranilate <=> L-Kynurenine. L-Kynurenine + H2O <=> Anthranilate + L-Alanine (R00987, EC 3.7.1.3). Catalysed by kynureninase: SLA_3471.
- 2-Aminophenol <=> 2-Aminophenoxazin-3-one. 4 2-Aminophenol + 3 Oxygen <=> 2 2-Aminophenoxazin-3-one + 6 H2O (R00074, EC 1.10.3.4). Catalysed by o-aminophenol oxidase: SLA_1218.
- 3-Hydroxyanthranilate <=> Cinnavalininate. 2 3-Hydroxyanthranilate + 4 Oxygen <=> Cinnavalininate + 2 Superoxide + 2 Hydrogen peroxide + 2 H+ (R02670, EC 1.11.1.21, 1.11.1.6). Catalysed by catalase: SLA_6154; catalase-peroxidase: SLA_5939.
- Nicotinate D-ribonucleotide <=> Nicotinate. Nicotinate D-ribonucleotide + Diphosphate + ADP + Orthophosphate <=> Nicotinate + 5-Phospho-alpha-D-ribose 1-diphosphate + ATP + H2O + H+ (R01724, EC 6.3.4.21). Catalysed by nicotinate phosphoribosyltransferase: SLA_0830, SLA_2649.
- Nicotinate <=> Nicotinamide. Nicotinamide + H2O <=> Nicotinate + Ammonia (R01268, EC 3.5.1.19). Catalysed by nicotinamidase/pyrazinamidase: SLA_2650, SLA_6794.
- Nicotinate D-ribonucleotide <=> Deamino-NAD+. Deamino-NAD+ + H2O <=> AMP + Nicotinate D-ribonucleotide (R03004, EC 3.6.1.22). Catalysed by NAD+ diphosphatase: SLA_5020.
- Nicotinate D-ribonucleotide <=> Nicotinate D-ribonucleoside. Nicotinate D-ribonucleotide + H2O <=> Nicotinate D-ribonucleoside + Orthophosphate (R03346, EC 3.1.3.5). Catalysed by 5'-nucleotidase: SLA_4004; 5'-nucleotidase: SLA_2577.
- Nicotinate D-ribonucleoside <=> Nicotinate. Nicotinate D-ribonucleoside + Orthophosphate <=> Nicotinate + alpha-D-Ribose 1-phosphate + H+ (R02295, EC 2.4.2.1). Catalysed by purine-nucleoside phosphorylase: SLA_4776.
- NAD+ <=> NADP+. ATP + NAD+ <=> ADP + NADP+ (R00104, EC 2.7.1.23). Catalysed by NAD+ kinase: SLA_1325.
- NAD+ <=> Nicotinamide. NAD+ + Histone N6-acetyl-L-lysine + H2O <=> Nicotinamide + Histone-L-lysine + O-Acetyl-ADP-ribose + H+ (R10633, EC 2.3.1.286). Catalysed by NAD-dependent protein deacetylase/lipoamidase: SLA_6250.
- NAD+ <=> Nicotinamide. NAD+ + Protein N6-acetyl-L-lysine + H2O <=> Nicotinamide + Protein lysine + O-Acetyl-ADP-ribose + H+ (R10634, EC 2.3.1.286). Catalysed by NAD-dependent protein deacetylase/lipoamidase: SLA_6250.
- dGDP <=> dGTP. dGTP + Pyruvate <=> dGDP + Phosphoenolpyruvate (R01858, EC 2.7.1.40). Catalysed by pyruvate kinase: SLA_1536, SLA_5306.
- dGDP <=> dGMP. ATP + dGMP <=> ADP + dGDP (R02090, EC 2.7.4.8). Catalysed by guanylate kinase: SLA_0976.
- dCDP <=> dCMP. ATP + dCMP <=> ADP + dCDP (R01665, EC 2.7.4.25). Catalysed by CMP/dCMP kinase: SLA_1289.
- Links Enzyme N6-(lipoyl)lysine + 4-Methyl-2-oxopentanoate and [Dihydrolipoyllysine-residue (2-methylpropanoyl)transferase] S-(3-methylbutanoyl)dihydrolipoyllysine. 4-Methyl-2-oxopentanoate + Enzyme N6-(lipoyl)lysine <=> [Dihydrolipoyllysine-residue (2-methylpropanoyl)transferase] S-(3-methylbutanoyl)dihydrolipoyllysine + CO2 (R01702, EC 1.2.4.4). Catalysed by 2-oxoisovalerate dehydrogenase E1 component subunit alpha: SLA_3612, SLA_3629; 2-oxoisovalerate dehydrogenase E1 component subunit beta: SLA_3611, SLA_3628.
- L-Alanine <=> Pyruvate. L-Alanine + NAD+ + H2O <=> Pyruvate + Ammonia + NADH + H+ (R00396, EC 1.4.1.1). Catalysed by alanine dehydrogenase: SLA_1312.
- L-Alanine <=> D-Alanine (R00401, EC 5.1.1.1). Catalysed by alanine racemase: SLA_4601.
- Formate <=> CO2. Formate + NAD+ <=> H+ + CO2 + NADH (R00519, EC 1.17.1.9). Catalysed by formate dehydrogenase subunit gamma: SLA_7513.
- L-Citrulline <=> L-Arginine. L-Arginine + H2O <=> L-Citrulline + Ammonia (R00552, EC 3.5.3.6). Catalysed by arginine deiminase: SLA_1959, SLA_5832.
- 4-Guanidinobutanamide <=> 4-Guanidinobutanoate. 4-Guanidinobutanamide + H2O <=> 4-Guanidinobutanoate + Ammonia (R03180, EC 3.5.1.4). Catalysed by amidase: SLA_0523, SLA_6233.
- D-Arginine <=> 5-Guanidino-2-oxopentanoate. D-Arginine + H2O + Oxygen <=> 5-Guanidino-2-oxopentanoate + Ammonia + Hydrogen peroxide (R02923, EC 1.4.3.3). Catalysed by D-amino-acid oxidase: SLA_6382.
- Indole <=> L-Tryptophan. L-Serine + Indole <=> L-Tryptophan + H2O (R00674, EC 4.2.1.20). Catalysed by tryptophan synthase alpha chain: SLA_1621; tryptophan synthase beta chain: SLA_1622; tryptophan synthase beta chain: SLA_7474.
- Pyridoxal phosphate <=> Pyridoxamine phosphate. Pyridoxamine phosphate + H2O + Oxygen <=> Pyridoxal phosphate + Ammonia + Hydrogen peroxide (R00277, EC 1.4.3.5). Catalysed by pyridoxamine 5'-phosphate oxidase: SLA_3186, SLA_4308.
- D-Gluconic acid <=> D-Glucono-1,5-lactone. D-Glucono-1,5-lactone + H2O <=> D-Gluconic acid (R01519, EC 3.1.1.17). Catalysed by gluconolactonase: SLA_5810.
- D-Gluconic acid <=> 6-Phospho-D-gluconate. ATP + D-Gluconic acid <=> ADP + 6-Phospho-D-gluconate (R01737, EC 2.7.1.12). Catalysed by gluconokinase: SLA_1223.
- O-Phospho-L-serine <=> L-Cysteine. O-Phospho-L-serine + Hydrogen sulfide <=> L-Cysteine + Orthophosphate (R07274, EC 2.5.1.47). Catalysed by cysteine synthase: SLA_0556.
- O-Phospho-L-serine <=> S-Sulfo-L-cysteine. O-Phospho-L-serine + Thiosulfate <=> S-Sulfo-L-cysteine + Orthophosphate (R12092, EC 2.8.5.1). Catalysed by S-sulfo-L-cysteine synthase (3-phospho-L-serine-dependent): SLA_3947.
- Tryptamine <=> Indole-3-acetaldehyde. Tryptamine + H2O + Oxygen <=> Indole-3-acetaldehyde + Ammonia + Hydrogen peroxide (R02173, EC 1.4.3.4). Catalysed by monoamine oxidase: SLA_4885.
- 3-Hydroxy-9,10-secoandrosta-1,3,5(10)-triene-9,17-dione <=> 3,4-Dihydroxy-9,10-secoandrosta-1,3,5(10)-triene-9,17-dione. 3-Hydroxy-9,10-secoandrosta-1,3,5(10)-triene-9,17-dione + Reduced FMN + Oxygen <=> 3,4-Dihydroxy-9,10-secoandrosta-1,3,5(10)-triene-9,17-dione + FMN + H2O (R09819, EC 1.14.14.12). Catalysed by 3-hydroxy-9,10-secoandrosta-1,3,5(10)-triene-9,17-dione monooxygenase reductase component: SLA_4342.
- 3-[(3aS,4S,7aS)-7a-Methyl-1,5-dioxo-octahydro-1H-inden-4-yl]propanoate <=> 3-[(3aS,4S,7aS)-7a-Methyl-1,5-dioxo-octahydro-1H-inden-4-yl]propanoyl-CoA. ATP + 3-[(3aS,4S,7aS)-7a-Methyl-1,5-dioxo-octahydro-1H-inden-4-yl]propanoate + CoA <=> AMP + Diphosphate + 3-[(3aS,4S,7aS)-7a-Methyl-1,5-dioxo-octahydro-1H-inden-4-yl]propanoyl-CoA (R10769, EC 6.2.1.41). Catalysed by HIP---CoA ligase: SLA_3151.
- Thymine <=> Thymidine. Thymidine + Orthophosphate <=> Thymine + 2-Deoxy-D-ribose 1-phosphate (R01570, EC 2.4.2.4). Catalysed by thymidine phosphorylase: SLA_4748.
- Thymidine <=> dTMP. ATP + Thymidine <=> ADP + dTMP (R01567, EC 2.7.1.21). Catalysed by thymidine kinase: SLA_5711.
- dTTP <=> dTMP. dTTP + H2O <=> dTMP + Diphosphate (R11323, EC 3.6.1.-). Catalysed by nucleoside triphosphate pyrophosphatase: SLA_4784.
- Thymidine <=> dTMP. dTMP + H2O <=> Thymidine + Orthophosphate (R01569, EC 3.1.3.5). Catalysed by 5'-nucleotidase: SLA_4004; 5'-nucleotidase: SLA_2577.
- 7,8-Diaminononanoate <=> 8-Amino-7-(carboxyamino)nonanoate. 7,8-Diaminononanoate + CO2 <=> 8-Amino-7-(carboxyamino)nonanoate (R12933, EC 6.3.3.3). Catalysed by dethiobiotin synthetase: SLA_0748.
- 3-Hydroxypimeloyl-CoA <=> 3-Oxopimeloyl-CoA. 3-Hydroxypimeloyl-CoA + NAD+ <=> 3-Oxopimeloyl-CoA + NADH + H+ (R05305, EC 1.1.1.35). Catalysed by 3-hydroxyacyl-CoA dehydrogenase / enoyl-CoA hydratase / 3-hydroxybutyryl-CoA epimerase: SLA_6363.
- 3-Oxopimeloyl-CoA <=> Glutaryl-CoA. 3-Oxopimeloyl-CoA + CoA <=> Glutaryl-CoA + Acetyl-CoA (R05586, EC 2.3.1.16). Catalysed by acetyl-CoA acyltransferase: SLA_1564, SLA_1951, SLA_1921, SLA_5898.
- Biotin <=> Biotinyl-5'-AMP. ATP + Biotin <=> Diphosphate + Biotinyl-5'-AMP (R01074, EC 6.3.4.15). Catalysed by BirA family transcriptional regulator, biotin operon repressor / biotin---[acetyl-CoA-carboxylase] ligase: SLA_4788.
- Biotinyl-5'-AMP <=> Holo-[carboxylase]. Biotinyl-5'-AMP + Apo-[carboxylase] <=> AMP + Holo-[carboxylase] (R05145, EC 6.3.4.15). Catalysed by BirA family transcriptional regulator, biotin operon repressor / biotin---[acetyl-CoA-carboxylase] ligase: SLA_4788.
- Urea <=> HCO3-. Urea + 2 H2O <=> HCO3- + 2 Ammonia (R13420, EC 3.5.1.5). Catalysed by urease subunit alpha: SLA_0735, SLA_5420; urease subunit beta: SLA_0736; urease subunit gamma: SLA_0737; urease subunit gamma/beta: SLA_5419.
- HCO3- <=> CO2. HCO3- + H+ <=> CO2 + H2O (R10092, EC 4.2.1.1). Catalysed by carbonic anhydrase: SLA_1574, SLA_1683, SLA_3396.
- alpha-Maltose 1-phosphate <=> Amylose. alpha-Maltose 1-phosphate + Amylose(n) <=> Orthophosphate + Amylose(n+2) (R09994, EC 2.4.99.16). Catalysed by starch synthase (maltosyl-transferring): SLA_5334.
- Starch <=> Dextrin. Starch <=> Dextrin + Maltose (R02112, EC 3.2.1.1). Catalysed by alpha-amylase: SLA_1809; maltose alpha-D-glucosyltransferase / alpha-amylase: SLA_5333.
- Maltodextrin <=> Maltose. Maltodextrin + H2O <=> Maltose (R11262, EC 3.2.1.1). Catalysed by alpha-amylase: SLA_1809; maltose alpha-D-glucosyltransferase / alpha-amylase: SLA_5333.
- Maltose <=> D-Glucose. Maltose + H2O <=> 2 D-Glucose (R00028, EC 3.2.1.20). Catalysed by alpha-glucosidase: SLA_0894, SLA_1811.
- Maltose <=> alpha,alpha-Trehalose (R01557, EC 5.4.99.16). Catalysed by maltose alpha-D-glucosyltransferase / alpha-amylase: SLA_5333.
- Maltose <=> D-Glucose. Amylose + n D-Glucose <=> n Maltose (R05196, EC 2.4.1.25). Catalysed by 4-alpha-glucanotransferase: SLA_2331.
- Maltose <=> alpha-Maltose 1-phosphate. ATP + Maltose <=> ADP + alpha-Maltose 1-phosphate (R09945, EC 2.7.1.175). Catalysed by maltokinase: SLA_5332.
- 4a-Hydroxytetrahydrobiopterin <=> Dihydrobiopterin. 4a-Hydroxytetrahydrobiopterin <=> Dihydrobiopterin + H2O (R04734, EC 4.2.1.96). Catalysed by 4a-hydroxytetrahydrobiopterin dehydratase: SLA_2797, SLA_5886, SLA_6305.
- Naringenin <=> Naringenin 7-O-beta-D-glucoside. Naringenin 7-O-beta-D-glucoside + H2O <=> Naringenin + beta-D-Glucose (R13081, EC 3.2.1.21). Catalysed by beta-glucosidase: SLA_0782, SLA_2028; beta-glucosidase: SLA_0113.
- Tyramine <=> 4-Hydroxyphenylacetaldehyde. Tyramine + H2O + Oxygen <=> 4-Hydroxyphenylacetaldehyde + Ammonia + Hydrogen peroxide (R02382, EC 1.4.3.4). Catalysed by monoamine oxidase: SLA_4885.
- L-2,4-Diaminobutanoate <=> 1,3-Diaminopropane. L-2,4-Diaminobutanoate <=> 1,3-Diaminopropane + CO2 (R07650, EC 4.1.1.86). Catalysed by L-2,4-diaminobutyrate decarboxylase: SLA_1540.
- Ectoine <=> 5-Hydroxyectoine. Ectoine + 2-Oxoglutarate + Oxygen <=> 5-Hydroxyectoine + Succinate + CO2 (R08050, EC 1.14.11.55). Catalysed by ectoine hydroxylase: SLA_7411.
- (S)-4-Hydroxymandelonitrile <=> Dhurrin. Dhurrin + H2O <=> (S)-4-Hydroxymandelonitrile + beta-D-Glucose (R10035, EC 3.2.1.21). Catalysed by beta-glucosidase: SLA_0782, SLA_2028; beta-glucosidase: SLA_0113.
- Reduced FMN <=> FMN. Reduced FMN + NADP+ <=> FMN + NADPH + H+ (R05706, EC 1.5.1.38). Catalysed by FMN reductase: SLA_3574.
- Reduced FMN <=> Prenylated FMNH2. Dimethylallyl phosphate + Reduced FMN <=> Prenylated FMNH2 + Orthophosphate (R11225, EC 2.5.1.129). Catalysed by flavin prenyltransferase: SLA_3194.
- 2-Hydroxy-5-carboxymethylmuconate semialdehyde <=> 5-Carboxymethyl-2-hydroxymuconate. 2-Hydroxy-5-carboxymethylmuconate semialdehyde + NADP+ + H2O <=> 5-Carboxymethyl-2-hydroxymuconate + NADPH + H+ (R04419, EC 1.1.1.312). Catalysed by 2-hydroxy-4-carboxymuconate semialdehyde hemiacetal dehydrogenase: SLA_7099.
- S-(Hydroxymethyl)glutathione <=> S-Formylglutathione. S-(Hydroxymethyl)glutathione + NAD+ <=> S-Formylglutathione + NADH + H+ (R06983, EC 1.1.1.284). Catalysed by S-(hydroxymethyl)glutathione dehydrogenase / alcohol dehydrogenase: SLA_1247, SLA_1907.
- (GalNAc)2 (GlcA)1 (S)2 <=> DWA-2. G12336 + H2O <=> DWA-2 + N-Acetylgalactosamine 4-sulfate (R07825, EC 3.2.1.35). Catalysed by hyaluronoglucosaminidase: SLA_2333.
- D-Galacturonate <=> D-Galactaro-1,5-lactone. D-Galacturonate + NAD+ <=> D-Galactaro-1,5-lactone + NADH + H+ (R10841, EC 1.1.1.203). Catalysed by uronate dehydrogenase: SLA_0609.
- Dopamine <=> 3,4-Dihydroxyphenylacetaldehyde. Dopamine + H2O + Oxygen <=> 3,4-Dihydroxyphenylacetaldehyde + Ammonia + Hydrogen peroxide (R04300, EC 1.4.3.4). Catalysed by monoamine oxidase: SLA_4885.
- Dopamine <=> 3-Methoxytyramine. S-Adenosyl-L-methionine + Dopamine <=> S-Adenosyl-L-homocysteine + 3-Methoxytyramine (R04301, EC 2.1.1.6). Catalysed by catechol O-methyltransferase: SLA_1955.
- 3-Methoxytyramine <=> 3-Methoxy-4-hydroxyphenylacetaldehyde. 3-Methoxytyramine + H2O + Oxygen <=> 3-Methoxy-4-hydroxyphenylacetaldehyde + Hydrogen peroxide + Ammonia (R04890, EC 1.4.3.4). Catalysed by monoamine oxidase: SLA_4885.
- Homovanillate <=> 3,4-Dihydroxyphenylacetate. S-Adenosyl-L-methionine + 3,4-Dihydroxyphenylacetate <=> S-Adenosyl-L-homocysteine + Homovanillate (R03304, EC 2.1.1.6). Catalysed by catechol O-methyltransferase: SLA_1955.
- 5-Oxoproline <=> L-Glutamate. ATP + 5-Oxoproline + 2 H2O <=> ADP + Orthophosphate + L-Glutamate (R00251, EC 3.5.2.9). Catalysed by 5-oxoprolinase (ATP-hydrolysing): SLA_0913.
- Propanoate <=> Propanoyl-CoA. ATP + Propanoate + CoA <=> ADP + Orthophosphate + Propanoyl-CoA (R00920, EC 6.2.1.13). Catalysed by acetate---CoA ligase (ADP-forming): SLA_4345.
- Propanoate <=> Propanoyl-CoA. ATP + Propanoate + CoA <=> AMP + Diphosphate + Propanoyl-CoA (R00925, EC 6.2.1.1). Catalysed by acetyl-CoA synthetase: SLA_0038, SLA_3033, SLA_3397, SLA_6146.
- Propanoate <=> Propanoyl phosphate. ATP + Propanoate <=> ADP + Propanoyl phosphate (R01353, EC 2.7.2.1). Catalysed by acetate kinase: SLA_5307.
- D-Tagatose 6-phosphate <=> D-Tagatose 1,6-bisphosphate. D-Tagatose 6-phosphate + ATP <=> D-Tagatose 1,6-bisphosphate + ADP (R03236, EC 2.7.1.11). Catalysed by ATP-dependent phosphofructokinase / diphosphate-dependent phosphofructokinase: SLA_0727, SLA_5309.
- myo-Inositol 4-phosphate <=> myo-Inositol. myo-Inositol 4-phosphate + H2O <=> myo-Inositol + Orthophosphate (R01186, EC 3.1.3.25). Catalysed by myo-inositol-1(or 4)-monophosphatase: SLA_5728, SLA_6495.
- Glycerone <=> Glycerone phosphate. Phosphoenolpyruvate + Glycerone <=> Pyruvate + Glycerone phosphate (R01012, EC 2.7.1.121). Catalysed by phosphoenolpyruvate---glycerone phosphotransferase subunit DhaK: SLA_0305; phosphoenolpyruvate---glycerone phosphotransferase subunit DhaL: SLA_0306; phosphoenolpyruvate---glycerone phosphotransferase subunit DhaM: SLA_0307.
- Agmatine <=> N-Carbamoylputrescine. Agmatine + H2O <=> N-Carbamoylputrescine + Ammonia (R01416, EC 3.5.3.12). Catalysed by agmatine deiminase: SLA_5421.
- 4-Aminobutyraldehyde <=> 4-Aminobutanoate. 4-Aminobutyraldehyde + NADP+ + H2O <=> 4-Aminobutanoate + NADPH + H+ (R01986, EC 1.2.1.3). Catalysed by aldehyde dehydrogenase (NAD+): SLA_1248, SLA_1943, SLA_3342, SLA_4772, SLA_7471.
- 4-Aminobutyraldehyde <=> 4-Aminobutanoate. 4-Aminobutyraldehyde + NAD+ + H2O <=> 4-Aminobutanoate + NADH + H+ (R02549, EC 1.2.1.3). Catalysed by aldehyde dehydrogenase (NAD+): SLA_1248, SLA_1943, SLA_3342, SLA_4772, SLA_7471.
- Putrescine <=> N-Acetylputrescine. Acetyl-CoA + Putrescine <=> CoA + N-Acetylputrescine (R01154, EC 2.3.1.57). Catalysed by diamine N-acetyltransferase: SLA_3162, SLA_3442, SLA_4068.
- L-Noradrenaline <=> 3,4-Dihydroxymandelaldehyde. L-Noradrenaline + H2O + Oxygen <=> 3,4-Dihydroxymandelaldehyde + Ammonia + Hydrogen peroxide (R02532, EC 1.4.3.4). Catalysed by monoamine oxidase: SLA_4885.
- 3,4-Dihydroxymandelaldehyde <=> L-Adrenaline. L-Adrenaline + H2O + Oxygen <=> 3,4-Dihydroxymandelaldehyde + Methylamine + Hydrogen peroxide (R02919, EC 1.4.3.4). Catalysed by monoamine oxidase: SLA_4885.
- L-Adrenaline <=> L-Metanephrine. S-Adenosyl-L-methionine + L-Adrenaline <=> S-Adenosyl-L-homocysteine + L-Metanephrine (R02920, EC 2.1.1.6). Catalysed by catechol O-methyltransferase: SLA_1955.
- L-Metanephrine <=> 3-Methoxy-4-hydroxyphenylglycolaldehyde. L-Metanephrine + H2O + Oxygen <=> 3-Methoxy-4-hydroxyphenylglycolaldehyde + Hydrogen peroxide + Methylamine (R04894, EC 1.4.3.4). Catalysed by monoamine oxidase: SLA_4885.
- 3,4-Dihydroxymandelaldehyde <=> 3,4-Dihydroxyphenylethyleneglycol. 3,4-Dihydroxyphenylethyleneglycol + NAD+ <=> 3,4-Dihydroxymandelaldehyde + NADH + H+ (R04880, EC 1.1.1.1). Catalysed by S-(hydroxymethyl)glutathione dehydrogenase / alcohol dehydrogenase: SLA_1247, SLA_1907.
- 3,4-Dihydroxyphenylethyleneglycol <=> 3-Methoxy-4-hydroxyphenylethyleneglycol. S-Adenosyl-L-methionine + 3,4-Dihydroxyphenylethyleneglycol <=> S-Adenosyl-L-homocysteine + 3-Methoxy-4-hydroxyphenylethyleneglycol (R04881, EC 2.1.1.6). Catalysed by catechol O-methyltransferase: SLA_1955.
- 3,4-Dihydroxymandelate <=> 3-Methoxy-4-hydroxymandelate. S-Adenosyl-L-methionine + 3,4-Dihydroxymandelate <=> S-Adenosyl-L-homocysteine + 3-Methoxy-4-hydroxymandelate (R04887, EC 2.1.1.6). Catalysed by catechol O-methyltransferase: SLA_1955.
- L-Noradrenaline <=> L-Normetanephrine. S-Adenosyl-L-methionine + L-Noradrenaline <=> S-Adenosyl-L-homocysteine + L-Normetanephrine (R02534, EC 2.1.1.6). Catalysed by catechol O-methyltransferase: SLA_1955.
- L-Normetanephrine <=> 3-Methoxy-4-hydroxyphenylglycolaldehyde. L-Normetanephrine + H2O + Oxygen <=> 3-Methoxy-4-hydroxyphenylglycolaldehyde + Ammonia + Hydrogen peroxide (R04893, EC 1.4.3.4). Catalysed by monoamine oxidase: SLA_4885.
- Creatinine <=> N-Methylhydantoin. Creatinine + H2O <=> N-Methylhydantoin + Ammonia (R02922, EC 3.5.4.21). Catalysed by cytosine/creatinine deaminase: SLA_4501.
- L-Glutamate 5-semialdehyde <=> L-Glutamate. L-Glutamate 5-semialdehyde + NAD+ + H2O <=> L-Glutamate + NADH + H+ (R00245, EC 1.2.1.88). Catalysed by 1-pyrroline-5-carboxylate dehydrogenase: SLA_5414.
- Parapyruvate <=> Pyruvate. Parapyruvate <=> 2 Pyruvate (R00008, EC 4.1.3.17). Catalysed by 4-hydroxy-4-methyl-2-oxoglutarate aldolase: SLA_7096.
- Raffinose <=> Sucrose. Raffinose + H2O <=> D-Galactose + Sucrose (R01103, EC 3.2.1.22). Catalysed by alpha-galactosidase: SLA_6672, SLA_7028.
- Melibiose <=> D-Glucose. Melibiose + H2O <=> D-Galactose + D-Glucose (R01101, EC 3.2.1.22). Catalysed by alpha-galactosidase: SLA_6672, SLA_7028.
- D-Gal alpha 1->6D-Gal alpha 1->6D-Glucose <=> D-Galactose. D-Gal alpha 1->6D-Gal alpha 1->6D-Glucose + H2O <=> D-Galactose + Melibiose (R05549, EC 3.2.1.22). Catalysed by alpha-galactosidase: SLA_6672, SLA_7028.
- Raffinose <=> Stachyose. Stachyose + H2O <=> Raffinose + D-Galactose (R03634, EC 3.2.1.22). Catalysed by alpha-galactosidase: SLA_6672, SLA_7028.
- sn-Glycerol 3-phosphate <=> Glycerol. sn-Glycerol 3-phosphate + H2O <=> Glycerol + Orthophosphate (R00841, EC 3.1.3.21). Catalysed by glycerol-1-phosphatase: SLA_1333.
- sn-Glycerol 3-phosphate <=> Glycerone phosphate. sn-Glycerol 3-phosphate + NAD+ <=> Glycerone phosphate + NADH + H+ (R00842, EC 1.1.1.94). Catalysed by glycerol-3-phosphate dehydrogenase (NAD(P)+): SLA_5461.
- sn-Glycerol 3-phosphate <=> Glycerone phosphate. sn-Glycerol 3-phosphate + NADP+ <=> Glycerone phosphate + NADPH + H+ (R00844, EC 1.1.1.94). Catalysed by glycerol-3-phosphate dehydrogenase (NAD(P)+): SLA_5461.
- sn-Glycerol 3-phosphate <=> Glycerol. ATP + Glycerol <=> ADP + sn-Glycerol 3-phosphate (R00847, EC 2.7.1.30). Catalysed by glycerol kinase: SLA_1196.
- sn-Glycerol 3-phosphate <=> Glycerone phosphate. sn-Glycerol 3-phosphate + FAD <=> Glycerone phosphate + FADH2 (R00848, EC 1.1.5.3). Catalysed by glycerol-3-phosphate dehydrogenase: SLA_1197, SLA_4642.
- N-Acetyl-D-glucosamine 6-phosphate <=> D-Glucosamine 6-phosphate. N-Acetyl-D-glucosamine 6-phosphate + H2O <=> D-Glucosamine 6-phosphate + Acetate (R02059, EC 3.5.1.25). Catalysed by N-acetylglucosamine-6-phosphate deacetylase: SLA_4112.
- N-Acetyl-D-glucosamine 6-phosphate <=> N-Acetylmuramic acid 6-phosphate. (R)-Lactate + N-Acetyl-D-glucosamine 6-phosphate <=> N-Acetylmuramic acid 6-phosphate + H2O (R08555, EC 4.2.1.126). Catalysed by N-acetylmuramic acid 6-phosphate etherase: SLA_4133.
- cis-4-Hydroxy-D-proline <=> 1-Pyrroline-4-hydroxy-2-carboxylate. cis-4-Hydroxy-D-proline + Oxygen <=> 1-Pyrroline-4-hydroxy-2-carboxylate + Hydrogen peroxide (R04221, EC 1.4.3.3). Catalysed by D-amino-acid oxidase: SLA_6382.
- Lactosylceramide <=> Globotriaosylceramide. H2O + Globotriaosylceramide <=> D-Galactose + Lactosylceramide (R05961, EC 3.2.1.22). Catalysed by alpha-galactosidase: SLA_6672, SLA_7028.
- Globotriaosylceramide <=> Globoside. H2O + Globoside <=> N-Acetyl-D-galactosamine + Globotriaosylceramide (R05963, EC 3.2.1.52). Catalysed by hexosaminidase: SLA_2685, SLA_4722.
- GM3 <=> GM2. GM2 + H2O <=> GM3 + N-Acetyl-D-galactosamine (R06004, EC 3.2.1.52). Catalysed by hexosaminidase: SLA_2685, SLA_4722.
- CDP-diacylglycerol <=> Phosphatidylglycerophosphate. CDP-diacylglycerol + sn-Glycerol 3-phosphate <=> CMP + Phosphatidylglycerophosphate (R01801, EC 2.7.8.5). Catalysed by CDP-diacylglycerol---glycerol-3-phosphate 3-phosphatidyltransferase: SLA_5625.
- CDP-diacylglycerol + Phosphatidylglycerol <=> Cardiolipin. Phosphatidylglycerol + CDP-diacylglycerol <=> Cardiolipin + CMP (R02030, EC 2.7.8.41). Catalysed by cardiolipin synthase (CMP-forming): SLA_0882.
- D-Glucose 6-phosphate <=> D-Glucose. ATP + D-Glucose <=> ADP + D-Glucose 6-phosphate (R00299, EC 2.7.1.2). Catalysed by glucokinase: SLA_0574, SLA_1720, SLA_4113, SLA_6201.
- D-Glucose 6-phosphate <=> D-Fructose 6-phosphate (R00771, EC 5.3.1.9). Catalysed by glucose-6-phosphate isomerase: SLA_1463.
- D-Glucose 6-phosphate <=> 1D-myo-Inositol 3-phosphate (R07324, EC 5.5.1.4). Catalysed by myo-inositol-1-phosphate synthase: SLA_3705.
- D-Ornithine <=> 5-Amino-2-oxopentanoic acid. D-Ornithine + H2O + Oxygen <=> 5-Amino-2-oxopentanoic acid + Ammonia + Hydrogen peroxide (R02457, EC 1.4.3.3). Catalysed by D-amino-acid oxidase: SLA_6382.
- D-Ornithine <=> D-Arginine. D-Arginine + H2O <=> D-Ornithine + Urea (R02458, EC 3.5.3.10). Catalysed by guanidinobutyrase / D-arginase: SLA_2519.
- Lactosylceramide sulfate <=> Gangliotriaosylceramide-II3 sulfate. Gangliotriaosylceramide-II3 sulfate + H2O <=> Lactosylceramide sulfate + N-Acetyl-D-galactosamine (R12963, EC 3.2.1.52). Catalysed by hexosaminidase: SLA_2685, SLA_4722.
- Glutathione <=> Cys-Gly. Glutathione + H2O <=> Cys-Gly + L-Glutamate (R00494, EC 3.4.19.13). Catalysed by gamma-glutamyltranspeptidase / glutathione hydrolase: SLA_6214.
- Cys-Gly <=> Glycine + L-Cysteine. Cys-Gly + H2O <=> L-Cysteine + Glycine (R00899, EC 3.4.11.1, 3.4.11.2). Catalysed by leucyl aminopeptidase: SLA_1769; aminopeptidase N: SLA_1542, SLA_2318, SLA_2323.
- Glutathione <=> (5-L-Glutamyl)-L-amino acid. Glutathione + L-Amino acid <=> Cys-Gly + (5-L-Glutamyl)-L-amino acid (R01262, EC 2.3.2.2). Catalysed by gamma-glutamyltranspeptidase / glutathione hydrolase: SLA_6214.
- R-S-Glutathione <=> R-S-Cysteinylglycine. R-S-Glutathione + H2O <=> R-S-Cysteinylglycine + L-Glutamate (R03916, EC 2.3.2.2). Catalysed by gamma-glutamyltranspeptidase / glutathione hydrolase: SLA_6214.
- R-S-Cysteinylglycine <=> S-Substituted L-cysteine. R-S-Cysteinylglycine + H2O <=> S-Substituted L-cysteine + Glycine (R04951, EC 3.4.11.1, 3.4.11.2). Catalysed by leucyl aminopeptidase: SLA_1769; aminopeptidase N: SLA_1542, SLA_2318, SLA_2323.
- Glutathione disulfide <=> Glutathione. Hydrogen peroxide + 2 Glutathione <=> Glutathione disulfide + 2 H2O (R00274, EC 1.11.1.9). Catalysed by glutathione peroxidase: SLA_0717.
- L-Fuculose 1-phosphate <=> Glycerone phosphate. L-Fuculose 1-phosphate <=> Glycerone phosphate + (S)-Lactaldehyde (R02262, EC 4.1.2.17). Catalysed by L-fuculose-phosphate aldolase: SLA_5849.
- L-Fucose <=> L-Fucono-1,5-lactone. L-Fucose + NAD+ <=> L-Fucono-1,5-lactone + NADH + H+ (R08926, EC 1.1.1.122). Catalysed by D-threo-aldose 1-dehydrogenase: SLA_3544.
- Nitroalkane <=> Nitrite. Ethylnitronate + Oxygen + Reduced FMN <=> Acetaldehyde + Nitrite + FMN + H2O (R00025, EC 1.13.12.16). Catalysed by nitronate monooxygenase: SLA_2222.
- Peptide <=> L-Proline. Peptide + H2O <=> L-Proline + Peptide (R00135, EC 3.4.11.5). Catalysed by proline iminopeptidase: SLA_2548, SLA_3888.
- 4-Carboxy-4-hydroxy-2-oxoadipate <=> Oxaloacetate. 4-Carboxy-4-hydroxy-2-oxoadipate <=> Oxaloacetate + Pyruvate (R00350, EC 4.1.3.17). Catalysed by 4-hydroxy-4-methyl-2-oxoglutarate aldolase: SLA_7096.
- 4-Hydroxy-2-oxoglutarate <=> Glyoxylate. 4-Hydroxy-2-oxoglutarate <=> Pyruvate + Glyoxylate (R00470, EC 4.1.3.42). Catalysed by 2-dehydro-3-deoxyphosphogluconate aldolase / (4S)-4-hydroxy-2-oxoglutarate aldolase: SLA_1898.
- L-Asparagine <=> L-Aspartate. L-Asparagine + H2O <=> L-Aspartate + Ammonia (R00485, EC 3.5.1.1). Catalysed by L-asparaginase: SLA_0143, SLA_1544.
- Nitrile <=> Ammonia. Nitrile + 2 H2O <=> Carboxylate + Ammonia (R00540, EC 3.5.5.1). Catalysed by nitrilase: SLA_0013.
- L-Asparagine <=> L-Aspartate. ATP + L-Aspartate + L-Glutamine + H2O <=> AMP + Diphosphate + L-Asparagine + L-Glutamate (R00578, EC 6.3.5.4). Catalysed by asparagine synthase (glutamine-hydrolysing): SLA_1260, SLA_3164, SLA_3875, SLA_4204, SLA_6929.
- ITP <=> IMP. ITP + H2O <=> IMP + Diphosphate (R00720, EC 3.6.1.66). Catalysed by XTP/dITP diphosphohydrolase: SLA_2634.
- ITP <=> IDP. ATP + IDP <=> ADP + ITP (R00722, EC 2.7.4.6). Catalysed by nucleoside-diphosphate kinase: SLA_2286, SLA_2618.
- Ethanol <=> Acetaldehyde. Ethanol + NAD+ <=> Acetaldehyde + NADH + H+ (R00754, EC 1.1.1.1). Catalysed by S-(hydroxymethyl)glutathione dehydrogenase / alcohol dehydrogenase: SLA_1247, SLA_1907.
- Dolichyl phosphate D-mannose <=> GDP-mannose + Dolichyl phosphate. GDP-mannose + Dolichyl phosphate <=> GDP + Dolichyl phosphate D-mannose (R01009, EC 2.4.1.83). Catalysed by dolichol-phosphate mannosyltransferase: SLA_0925.
- D-Ribose <=> D-Ribose 5-phosphate. ATP + D-Ribose <=> ADP + D-Ribose 5-phosphate (R01051, EC 2.7.1.15). Catalysed by ribokinase: SLA_1616, SLA_6228.
- Butanal <=> Butanoyl-CoA. Butanal + CoA + NAD+ <=> Butanoyl-CoA + NADH + H+ (R01172, EC 1.2.1.10). Catalysed by acetaldehyde dehydrogenase: SLA_6902.
- 5-Methylcytosine <=> Thymine. 5-Methylcytosine + H2O <=> Thymine + Ammonia (R01411, EC 3.5.4.1). Catalysed by cytosine/creatinine deaminase: SLA_4501.
- D-Xylose <=> D-Xylulose (R01432, EC 5.3.1.5). Catalysed by xylose isomerase: SLA_0100.
- Cob(I)alamin <=> Cobamide coenzyme. ATP + Cob(I)alamin <=> Triphosphate + Cobamide coenzyme (R01492, EC 2.5.1.17). Catalysed by cob(I)alamin adenosyltransferase: SLA_5257; cob(I)alamin adenosyltransferase: SLA_1407.
- Deoxycytidine <=> dCMP. dCMP + H2O <=> Deoxycytidine + Orthophosphate (R01664, EC 3.1.3.5). Catalysed by 5'-nucleotidase: SLA_4004; 5'-nucleotidase: SLA_2577.
- Pyridoxal <=> Pyridoxine. Pyridoxine + NADP+ <=> Pyridoxal + NADPH + H+ (R01708, EC 1.1.1.65). Catalysed by pyridoxine 4-dehydrogenase: SLA_0276.
- Pyridoxal <=> Pyridoxamine. Pyridoxamine + H2O + Oxygen <=> Pyridoxal + Ammonia + Hydrogen peroxide (R01710, EC 1.4.3.5). Catalysed by pyridoxamine 5'-phosphate oxidase: SLA_3186, SLA_4308.
- Pyridoxal <=> Pyridoxine. Pyridoxine + Oxygen <=> Pyridoxal + Hydrogen peroxide (R01711, EC 1.4.3.5). Catalysed by pyridoxamine 5'-phosphate oxidase: SLA_3186, SLA_4308.

The pathway described above: Metabolic pathways - Streptomyces laurentii
KEGG pathway slau01100
